Purine synthesis in Streptococcus agalactiae GB00226
Subsystem of AGORA2 Streptococcus agalactiae GB00226, a genome-scale metabolic model of Streptococcus agalactiae GB00226, version 2.01. It holds 11 reactions and 11 genes.

reaction | equation | compartment | EC | gene rule | PMID
ADSL1r: adenylsuccinate lyase | N6-(1,2-Dicarboxyethyl)-AMP ⇌ AMP + Fumarate | cytosol | 4.3.2.2 | (SAG0318_RS111225 or WP_000572887.1) or (WP_000572887.1 or SAG0318_RS111225) | -
ADSL2r: adenylosuccinate lyase | (S)-2-[5-Amino-1-(5-phospho-D-ribosyl)imidazole-4-carboxamido]succinate ⇌ 5-Amino-1-(5-Phospho-D-ribosyl)imidazole-4-carboxamide + Fumarate | cytosol | 4.3.2.2 | (WP_000572887.1 or SAG0318_RS111225) or (SAG0318_RS111225 or WP_000572887.1) | -
AICART: Phosphoribosylaminoimidazolecarboxamide Formyltransferase | 10-Formyltetrahydrofolate + 5-Amino-1-(5-Phospho-D-ribosyl)imidazole-4-carboxamide ⇌ 5-Formamido-1-(5-phospho-D-ribosyl)imidazole-4-carboxamide + 5,6,7,8-Tetrahydrofolate | cytosol | 2.1.2.3 | 1154909.3.2037_12.peg | -
IMPC: IMP Cyclohydrolase | Water + IMP ⇌ 5-Formamido-1-(5-phospho-D-ribosyl)imidazole-4-carboxamide | cytosol | 2.1.2.3, 3.5.4.10 | 1154909.3.2037_12.peg | -
GLUPRT: Glutamine Phosphoribosyldiphosphate Amidotransferase | L-glutamine + Water + 5-Phospho-alpha-D-ribose 1-diphosphate → L-glutamate + Diphosphate + 5-Phospho-beta-D-ribosylamine | cytosol | 2.4.2.14 | 1154909.3.2033.peg | -
PRAGS: phosphoribosylglycinamide synthetase | ATP + Glycine + 5-Phospho-beta-D-ribosylamine → ADP + N1-(5-Phospho-D-ribosyl)glycinamide + proton + hydrogenphosphate | cytosol | 6.3.4.13 | 1154909.3.2050.peg | -
GARFTi: phosphoribosylglycinamide formyltransferase, irreversible | 10-Formyltetrahydrofolate + N1-(5-Phospho-D-ribosyl)glycinamide → N2-Formyl-N1-(5-phospho-D-ribosyl)glycinamide + proton + 5,6,7,8-Tetrahydrofolate | cytosol | 2.1.2.2 | 1154909.3.2035_3.peg | -
PRFGS: Phosphoribosylformylglycinamidine Synthase | ATP + N2-Formyl-N1-(5-phospho-D-ribosyl)glycinamide + L-glutamine + Water → ADP + 2-(Formamido)-N1-(5-phospho-D-ribosyl)acetamidine + L-glutamate + proton + hydrogenphosphate | cytosol | 6.3.5.3 | 1154909.3.2032_5_6.peg or 1154909.3.2032_5_6.peg | -
PRAIS: phosphoribosylaminoimidazole synthase | ATP + 2-(Formamido)-N1-(5-phospho-D-ribosyl)acetamidine → ADP + 5-amino-1-(5-phospho-D-ribosyl)imidazole + 2 proton + hydrogenphosphate | cytosol | 6.3.3.1 | 1154909.3.2034_8.peg | -
AIRC4: Phosphoribosylaminoimidazole carboxylase | 5-amino-1-(5-phospho-D-ribosyl)imidazole + ATP + Bicarbonate → 5-amino-1-(5-phospho-D-ribosyl)imidazole-4-carboxylate + ADP + proton + hydrogenphosphate | cytosol | 4.1.1.21 | 1154909.3.2051_22.peg or 1154909.3.2052_9.peg | -
PRASCSi: phosphoribosylaminoimidazolesuccinocarboxamide synthase | 5-amino-1-(5-phospho-D-ribosyl)imidazole-4-carboxylate + L-aspartate + ATP → (S)-2-[5-Amino-1-(5-phospho-D-ribosyl)imidazole-4-carboxamido]succinate + ADP + proton + hydrogenphosphate | cytosol | 6.3.2.6 | 1154909.3.2031_10.peg | -

Genes: SAG0318_RS111225, WP_000572887.1, 1154909.3.2037_12.peg, 1154909.3.2051_22.peg, 1154909.3.2052_9.peg, 1154909.3.2035_3.peg, 1154909.3.2033.peg, 1154909.3.2050.peg, 1154909.3.2034_8.peg, 1154909.3.2031_10.peg, 1154909.3.2032_5_6.peg